Pyrimidine metabolism in Staphylococcus aureus subsp. aureus 6850
Subsystem of 1392476.3 (emmamglass/PATHGENN), a genome-scale metabolic model of Staphylococcus aureus subsp. aureus 6850. It holds 70 reactions and 54 genes.
The model file names no subsystems; reactions are grouped by the subsystem or pathway that their identifiers have in BiGG, VMH, KEGG or MetaCyc, so a group may be only a fragment of its pathway.
Identifiers like vcp:H9L18_06575 are KEGG genes, often of other species, which seem to stand in for this genome's matching genes.

- 2',3'-Cyclic UMP + H2O <-> 3'-UMP + H+ in the cytosol. 2',3'-Cyclic UMP 3'-nucleotidohydrolase (EC 3.1.4.16), encoded by vcp:H9L18_06575 or suu:M013TW_0135 or skl:C7J89_10895 or smus:C7J88_06165.
- H2O + 3'-UMP -> Phosphate + Uridine in the cytosol. 3'-nucleotidase (3'-UMP) (EC 3.1.3.6), encoded by vcp:H9L18_06575 or suu:M013TW_0135 or skl:C7J89_10895 or smus:C7J88_06165.
- Phosphate + Uridine <-> Uracil + Ribose 1-phosphate in the cytosol. Uridine:Phosphate Alpha-D-Ribosyltransferase (EC 2.4.2.2, 2.4.2.3), encoded by suf:SARLGA251_19370.
- Deoxyuridine + Phosphate <-> Uracil + deoxyribose-1-phosphate in the cytosol. deoxyuridine:orthophosphate 2-deoxy-D-ribosyltransferase (EC 2.4.2.1, 2.4.2.23, 2.4.2.3), encoded by sau:SA1940 or suf:SARLGA251_19370 or saue:RSAU_000090.
- PRPP + Uracil -> PPi + H+ + UMP in the cytosol. UMP diphosphorylase (EC 2.4.2.9), encoded by sau:SA1914 or sau:SA1041.
- UMP + H2O -> Uridine + Phosphate in the cytosol. Rxnqt-4150 (EC 3.1.3.5), encoded by vcp:H9L18_06575 or sdp:NCTC12225_02140 or pgin:FRZ67_10295 or smus:C7J88_06165.
- ITP + Uridine <-> IDP + H+ + UMP in the cytosol. ITP:uridine 5'-phosphotransferase (EC 2.7.1.48), encoded by dva:DAD186_15460 or sau:SA1439.
- ITP + Cytidine <-> CMP + H+ + IDP in the cytosol. ITP:cytidine 5'-phosphotransferase (EC 2.7.1.48), encoded by dva:DAD186_15460 or sau:SA1439.
- dUTP + Uridine <-> H+ + UMP + dUDP in the cytosol. dUTP:uridine 5'-phosphotransferase (EC 2.7.1.48), encoded by dva:DAD186_15460 or sau:SA1439.
- dGTP + Uridine <-> dGDP + H+ + UMP in the cytosol. dGTP:uridine 5'-phosphotransferase (EC 2.7.1.48), encoded by dva:DAD186_15460 or sau:SA1439.
- GTP + Uridine <-> GDP + H+ + UMP in the cytosol. GTP:uridine 5'-phosphotransferase (EC 2.7.1.48), encoded by dva:DAD186_15460 or sau:SA1439.
- UTP + Uridine <-> UDP + H+ + UMP in the cytosol. UTP:uridine 5'-phosphotransferase (EC 2.7.1.48), encoded by dva:DAD186_15460 or sau:SA1439.
- Uridine + dCTP <-> H+ + UMP + dCDP in the cytosol. dCTP:uridine 5'-phosphotransferase (EC 2.7.1.48), encoded by dva:DAD186_15460 or sau:SA1439.
- Uridine + TTP <-> H+ + UMP + dTDP in the cytosol. dTTP:uridine 5'-phosphotransferase (EC 2.7.1.48), encoded by dva:DAD186_15460 or sau:SA1439.
- ATP + Uridine <-> ADP + H+ + UMP in the cytosol. ATP:uridine 5'-phosphotransferase (EC 2.7.1.48), encoded by dva:DAD186_15460 or sau:SA1439.
- dATP + Uridine <-> H+ + UMP + dADP in the cytosol. dATP:uridine 5'-phosphotransferase (EC 2.7.1.48), encoded by dva:DAD186_15460 or sau:SA1439.
- ATP + H+ + UMP <-> ADP + UDP in the cytosol. Ump Kinase (EC 2.7.4.14, 2.7.4.22, 2.7.4.4), encoded by sau:SA1101 or saue:RSAU_001348.
- dATP + Cytidine <-> dADP + CMP + H+ in the cytosol. dATP:cytidine 5'-phosphotransferase (EC 2.7.1.48), encoded by dva:DAD186_15460 or sau:SA1439.
- ATP + H+ + dTMP <-> dTDP + ADP in the cytosol. Thymidylate Kinase (EC 2.7.4.12, 2.7.4.13, 2.7.4.9), encoded by saue:RSAU_000419.
- TTP + Cytidine <-> CMP + H+ + dTDP in the cytosol. dTTP:cytidine 5'-phosphotransferase (EC 2.7.1.48), encoded by dva:DAD186_15460 or sau:SA1439.
- ATP + dTDP <-> ADP + TTP in the cytosol. Dtdp Phosphotransferase (EC 2.7.4.6), encoded by saue:RSAU_001339.
- dCTP + Cytidine <-> dCDP + CMP + H+ in the cytosol. dCTP:cytidine 5'-phosphotransferase (EC 2.7.1.48), encoded by dva:DAD186_15460 or sau:SA1439.
- CDP + trdrd <-> H2O + dCDP + trdox in the cytosol. 2'-Deoxycytidine diphosphate:oxidized-thioredoxin 2'-oxidoreductase (EC 1.17.4.1), encoded by pzi:CWO85_01355 or sau:SA0687 or sam:MW0693.
- ATP + dCDP <-> ADP + dCTP in the cytosol. Dcdp Phosphotransferase (EC 2.7.4.6), encoded by saue:RSAU_001339.
- ATP + H+ + dCMP <-> ADP + dCDP in the cytosol. Cytidylate Kinase (EC 2.7.4.14, 2.7.4.25), encoded by saue:RSAU_001348.
- trdox + NADPH + H+ <-> trdrd + NADP in the cytosol. Thioredoxin Reductase (Nadph) (EC 1.6.4.5, 1.8.1.9), encoded by elm:ELI_0642 or saue:RSAU_001350 or sphz:E3D81_00260 or kyr:CVV65_01460 or myn:MyAD_13165 or fpf:DCC35_03125 or msal:DSM43276_02439 or sau:SA0719 or tnr:Thena_0898 or rpa:RPA3954.
- UDP + trdrd <-> H2O + dUDP + trdox in the cytosol. 2'-Deoxyuridine 5'-diphosphate:oxidized-thioredoxin (EC 1.17.4.1), encoded by pzi:CWO85_01355 or sau:SA0687 or sam:MW0693.
- ATP + H+ + dUMP <-> dUDP + ADP in the cytosol. ATP:dUMP phosphotransferase (EC 2.7.4.4, 2.7.4.9), encoded by saue:RSAU_000419.
- dUTP + Cytidine <-> CMP + H+ + dUDP in the cytosol. dUTP:cytidine 5'-phosphotransferase (EC 2.7.1.48), encoded by dva:DAD186_15460 or sau:SA1439.
- ATP + dUDP <-> ADP + dUTP in the cytosol. Dudp Phosphotransferase (EC 2.7.4.6), encoded by saue:RSAU_001339.
- H2O + dUTP -> PPi + 2 H+ + dUMP in the cytosol. Dutp Pyrophosphatase (EC 3.6.1.19, 3.6.1.23), encoded by sala:ESZ53_13140 or sam:MW1034.
- dUMP + H2O -> Phosphate + Deoxyuridine in the cytosol. 5'-Nucleotidase (Dump) (EC 3.1.3.5), encoded by vcp:H9L18_06575 or msq:BKP64_14525 or sdp:NCTC12225_02140 or pgin:FRZ67_10295 or smus:C7J88_06165.
- ATP + Deoxyuridine <-> ADP + H+ + dUMP in the cytosol. ATP:deoxyuridine 5'-phosphotransferase (EC 2.7.1.21), encoded by sam:MW2043.
- 5-10-Methylenetetrahydrofolate + dUMP -> dTMP + Dihydrofolate in the cytosol. 5,10-Methylenetetrahydrofolate:dUMP C-methyltransferase (EC 2.1.1.45), encoded by sar:SAR1440.
- dTMP + H2O -> Thymidine + Phosphate in the cytosol. 5'-nucleotidase (dTMP) (EC 3.1.3.35, 3.1.3.5), encoded by vcp:H9L18_06575 or msq:BKP64_14525 or sdp:NCTC12225_02140 or pgin:FRZ67_10295 or smus:C7J88_06165.
- Phosphate + Thymidine <-> Thymine + deoxyribose-1-phosphate in the cytosol. Thymidine:Phosphate Deoxy-Alpha-D-Ribosyltransferase (EC 2.4.2.2, 2.4.2.4), encoded by suf:SARLGA251_19370.
- 5-Methylcytosine + H2O + H+ <-> Thymine + NH3 in the cytosol. 5-Methylcytosine aminohydrolase (EC 3.5.4.1), encoded by sfa:Sfla_2548.
- Thymidine + ATP <-> dTMP + ADP + H+ in the cytosol. ATP:thymidine 5'-phosphotransferase (EC 2.7.1.21), encoded by sam:MW2043.
- H2O + H+ + dCMP <-> NH3 + dUMP in the cytosol. Dcmp Aminohydrolase (EC 3.5.4.12), encoded by sau:SA1417.
- H2O + H+ + Deoxycytidine <-> NH3 + Deoxyuridine in the cytosol. Deoxycytidine aminohydrolase (EC 3.5.4.14, 3.5.4.5), encoded by saue:RSAU_001433.
- dGTP + Cytidine <-> CMP + H+ + dGDP in the cytosol. dGTP:cytidine 5'-phosphotransferase (EC 2.7.1.48), encoded by dva:DAD186_15460 or sau:SA1439.
- H2O + H+ + Cytidine <-> NH3 + Uridine in the cytosol. Cytidine Deaminase (EC 3.5.4.5), encoded by saue:RSAU_001433.
- Uracil + ribose-5-phosphate <-> Pseudouridine 5'-phosphate + H2O in the cytosol. 5-ribosyluracil 5-phosphate synthetase (EC 3.2.-.-, 4.2.1.70), encoded by saue:RSAU_000258.
- Pseudouridine + ATP <-> ADP + H+ + Pseudouridine 5'-phosphate in the cytosol. ATP:pseudouridine 5'-phosphotransferase (EC 2.7.1.83), encoded by sav:SAV0311.
- Cytosine + Ribose 1-phosphate -> Phosphate + Cytidine in the cytosol. Cytidine:orthophosphate alpha-D-ribosyltransferase (EC 2.4.2.2), encoded by suf:SARLGA251_19370.
- UTP + Cytidine <-> UDP + CMP + H+ in the cytosol. UTP:cytidine 5'-phosphotransferase (EC 2.7.1.48), encoded by dva:DAD186_15460 or sau:SA1439.
- ATP + Cytidine <-> ADP + CMP + H+ in the cytosol. ATP:cytidine 5'-phosphotransferase (EC 2.7.1.-, 2.7.1.213, 2.7.1.48), encoded by dva:DAD186_15460 or sau:SA1439.
- GTP + Cytidine <-> GDP + CMP + H+ in the cytosol. GTP:cytidine 5'-phosphotransferase (EC 2.7.1.-, 2.7.1.48), encoded by dva:DAD186_15460 or sau:SA1439.
- CMP + H2O -> Cytidine + Phosphate in the cytosol. Cytidine-5'-Monophosphate Phosphohydrolase (EC 3.1.3.5, 3.1.3.91), encoded by vcp:H9L18_06575 or sdp:NCTC12225_02140 or pgin:FRZ67_10295 or smus:C7J88_06165.
- 2',3'-Cyclic CMP + H2O <-> 3'-CMP + H+ in the cytosol. 2',3'-Cyclic CMP 3'-nucleotidohydrolase (EC 3.1.4.16), encoded by vcp:H9L18_06575 or suu:M013TW_0135 or skl:C7J89_10895 or smus:C7J88_06165.
- H2O + 3'-CMP -> Phosphate + Cytidine in the cytosol. 3'-nucleotidase (3'-cMP) (EC 3.1.3.6), encoded by vcp:H9L18_06575 or suu:M013TW_0135 or skl:C7J89_10895 or smus:C7J88_06165.
- Hydracrylic acid + NADP <-> 3-Oxopropanoate + NADPH + H+ in the cytosol. 3-Hydroxypropionate:Nadp+ Oxidoreductase (EC 1.1.1.-, 1.1.1.298), encoded by asl:Aeqsu_1106.
- H2CO3 + H2O + 2 ATP + L-Glutamine -> 2 ADP + Phosphate + L-Glutamate + 2 H+ + Carbamoylphosphate in the cytosol. CARBPSYN-RXN (EC 6.3.5.5), encoded by saue:RSAU_001086 or sau:SA1045 or haxi:HAALTHF_04080n.
- Carbamoylphosphate + L-Aspartate -> N-Carbamoyl-L-aspartate + Phosphate + H+ in the cytosol. ASPCARBTRANS-RXN (EC 2.1.3.2), encoded by sau:SA1043.
- H+ + N-Carbamoyl-L-aspartate <-> H2O + S-Dihydroorotate in the cytosol. Dihydroorotase (EC 3.5.2.3), encoded by saue:RSAU_001084.
- S-Dihydroorotate + NAD <-> Orotate + NADH + H+ in the cytosol. (S)-Dihydroorotate:Nad+ Oxidoreductase (EC 1.3.1.14, 1.3.3.2), encoded by metz:METMT2_1214.
- PPi + H+ + Orotidylic acid <-> PRPP + Orotate in the cytosol. OPRT (EC 2.4.2.10), encoded by sau:SA1048.
- O2 + S-Dihydroorotate -> H2O2 + Orotate in the cytosol. Dihydroorotate Dehydrogenase (Ambiguous) (EC 1.3.3.1, 1.3.98.1), encoded by sau:SA2375.
- H2O + H+ + Cytosine -> NH3 + Uracil in the cytosol. Cytosine aminohydrolase (EC 3.5.4.1), encoded by sfa:Sfla_2548.
- ATP + UDP <-> ADP + UTP in the cytosol. ATP:UDP phosphotransferase (EC 2.7.4.6), encoded by saue:RSAU_001339.
- H2O + ATP + L-Glutamine + UTP -> CTP + ADP + Phosphate + L-Glutamate + 2 H+ in the cytosol. CTP synthase (EC 6.3.4.2), encoded by hhm:BN341_18130 or sau:SA1929.
- ATP + CDP <-> ADP + CTP in the cytosol. ATP:CDP phosphotransferase (EC 2.7.4.6), encoded by saue:RSAU_001339.
- ATP + NH3 + UTP -> ADP + Phosphate + CTP + 2 H+ in the cytosol. Utp:Ammonia Ligase (Adp-Forming) (EC 6.3.4.2), encoded by hhm:BN341_18130 or sau:SA1929.
- 2'-Deoxy-5-hydroxymethylcytidine-5'-diphosphate + ATP <-> 2'-Deoxy-5-hydroxymethylcytidine-5'-triphosphate + ADP in the cytosol. Atp:2'-Deoxy-5-Hydroxymethylcytidine-5'-Diphosphate Phosphotransferase (EC 2.7.4.6), encoded by saue:RSAU_001339.
- (2Z)-3-(carbamoylamino)prop-2-eneperoxoic acid + H2O <-> (2Z)-3-aminoprop-2-eneperoxoic acid + H+ + Carbamate in the cytosol. (Z)-3-ureidoacrylate-peracid amidohydrolase (EC 3.5.1.-, 3.5.1.110), encoded by rhz:RHPLAN_37880.
- (2Z)-3-(carbamoylamino)prop-2-enoate + H2O -> (2Z)-3-aminoprop-2-enoate + H+ + Carbamate in the cytosol. Ureidoacrylate Amidohydrolase (EC 3.5.1.110), encoded by rhz:RHPLAN_37880.
- Orotidylic acid + H+ -> CO2 + UMP in the cytosol. ODCase (EC 4.1.1.23), encoded by saue:RSAU_001087.
- ATP + CMP + H+ <-> ADP + CDP in the cytosol. Cytidylate Kinase (EC 2.7.4.14, 2.7.4.25), encoded by saue:RSAU_001348.
- dCMP + H2O -> Deoxycytidine + Phosphate in the cytosol. 5'-Nucleotidase (Dcmp) (EC 3.1.3.-, 3.1.3.5), encoded by vcp:H9L18_06575 or msq:BKP64_14525 or sdp:NCTC12225_02140 or pgin:FRZ67_10295 or smus:C7J88_06165.
- ATP + Deoxycytidine <-> ADP + H+ + dCMP in the cytosol. ATP:deoxycitidine 5'-phosphotransferase (EC 2.7.1.145, 2.7.1.74), encoded by suu:M013TW_0543.

Genes: elm:ELI_0642, saue:RSAU_001350, sphz:E3D81_00260, kyr:CVV65_01460, myn:MyAD_13165, fpf:DCC35_03125, msal:DSM43276_02439, sau:SA0719, tnr:Thena_0898, rpa:RPA3954, sau:SA1043, sau:SA1940, suf:SARLGA251_19370, saue:RSAU_000090, vcp:H9L18_06575, msq:BKP64_14525, sdp:NCTC12225_02140, pgin:FRZ67_10295, smus:C7J88_06165, suu:M013TW_0135, skl:C7J89_10895, sau:SA1914, sau:SA1041, hhm:BN341_18130, sau:SA1929, asl:Aeqsu_1106, saue:RSAU_001086, sau:SA1045, haxi:HAALTHF_04080n, saue:RSAU_000258, metz:METMT2_1214, suu:M013TW_0543, saue:RSAU_000419, sav:SAV0311, dva:DAD186_15460, sau:SA1439, sfa:Sfla_2548, pzi:CWO85_01355, sau:SA0687, sam:MW0693, saue:RSAU_001084, sau:SA1101, saue:RSAU_001348, sala:ESZ53_13140, sam:MW1034, saue:RSAU_001339, sau:SA2375, sam:MW2043, rhz:RHPLAN_37880, sar:SAR1440, saue:RSAU_001087, sau:SA1048, sau:SA1417, saue:RSAU_001433